gapfilled (petemeng/metagenomics-best-practices): Lysine metabolism
Organism: an organism or community that the file does not name
4 reactions and 2 genes.
The model file names no subsystems; reactions are grouped by the subsystem or pathway that their identifiers have in BiGG, VMH, KEGG or MetaCyc, so a group may be only a fragment of its pathway.

1. L-aminoadipate-semialdehyde dehydrogenase (NADH), EC 1.2.1.31
   L 2 Aminoadipate 6 semialdehyde + H2O + Nicotinamide adenine dinucleotide -> L 2 Aminoadipate + 2 H+ + Nicotinamide adenine dinucleotide - reduced  (cytosol)

2. 2 aminoadipate transaminase, EC 2.6.1.39
   2 Oxoadipate + L-Glutamate <-> L 2 Aminoadipate + 2-Oxoglutarate  (cytosol)

3. 2 Oxoadipatelipoamde 2 oxidoreductase decarboxylating and acceptor succinylating, EC 1.2.4.2
   2 Oxoadipate + H+ + Lipoamide -> S-Glutaryldihydrolipoamide + CO2  (cytosol)
   Genes: SGB_002__k141_3299_30

4. Glutaryl CoAdihydrolipoamide S succinyltransferase, EC 2.3.1.61
   S-Glutaryldihydrolipoamide + Coenzyme A <-> Dihydrolipoamide + Glutaryl-CoA mitochondria  (cytosol)
   Genes: SGB_002__k141_3299_29 or SGB_002__k141_3299_30

Genes: SGB_002__k141_3299_29, SGB_002__k141_3299_30